Organism: Mus musculus
Category: Metabolic
Propagated by homology from PW017597

Description
A triglyceride (TG, triacylglycerol, TAG, or triacylglyceride) is an ester derived from glycerol and three fatty acids. Triglycerides are the main constituents of body fat in humans and other animals, as well as vegetable fat. They are also present in the blood to enable the bidirectional transference of adipose fat and blood glucose from the liver, and are a major component of human skin oils. (Wikipedia) De novo biosynthesis of triglycerides is also known as the phosphatidic acid pathway, and it is mainly associated with the liver and adipose tissue. All membrane-localized enzymes are coloured dark green in the image. First, dihydroxyacetone phosphate (or glycerone phosphate) from glycolysis is used by the cytosolic enzyme glycerol-3-phosphate dehydrogenase [NAD(+)] to synthesize sn-glycerol 3-phosphate. Second, the mitochondrial outer membrane enzyme glycerol-3-phosphate acyltransferase esterifies an acyl-group to the sn-1 position of sn-glycerol 3-phosphate to form 1-acyl-sn-glycerol 3-phosphate (lysophosphatidic acid or LPA). The next three steps are localized to the endoplasmic reticulum membrane. The enzyme 1-acyl-sn-glycerol-3-phosphate acyltransferase converts LPA into phosphatidic acid (1,2-diacyl-sn-glycerol 3-phosphate) by esterifying an acyl-group to the sn-2 position of the glycerol backbone. Next, magnesium-dependent phosphatidate phosphatase catalyzes the conversion of phosphatidic acid into diacylglycerol. Last, the enzyme diacylglycerol O-acyltransferase synthesizes triacylglycerol from diacylglycerol and a fatty acyl-CoA.

Reactions among these elements
1. Dihydroxyacetone phosphate + NADH => Glycerol 3-phosphate + NAD; catalysed by Glycerol-3-phosphate dehydrogenase [NAD(+)], cytoplasmic (Gpd1)
2. Tetradecanoyl-CoA  + Glycerol 3-phosphate => Coenzyme A + LysoPA(14:0/0:0); catalysed by Glycerol-3-phosphate acyltransferase (Gpam), glycerol-3-phosphate acyltransferase
3. LysoPA(14:0/0:0) + Adrenoyl-CoA => Coenzyme A + PA(14:0/22:4(7Z,10Z,13Z,16Z)); catalysed by 1-Acyl-sn-glycerol-3-phosphate acyltransferase (Agpat2)
4. PA(14:0/22:4(7Z,10Z,13Z,16Z)) + Water => DG(14:0/22:4(7Z,10Z,13Z,16Z)/0:0) + Phosphate; catalysed by Phosphatidate phosphatase (Lpin1)
5. DG(14:0/22:4(7Z,10Z,13Z,16Z)/0:0) + Linoleoyl-CoA => TG(14:0/22:4(7Z,10Z,13Z,16Z)/18:2(9Z,12Z)) + Coenzyme A; catalysed by Diacylglycerol O-acyltransferase

Proteins
Glycerol-3-phosphate dehydrogenase [NAD(+)], cytoplasmic (Gpd1, P13707)

Metabolites
Adrenoyl-CoA; Coenzyme A; DG(14:0/22:4(7Z,10Z,13Z,16Z)/0:0); Dihydroxyacetone phosphate; Glycerol 3-phosphate; Hydrogen Ion; Linoleoyl-CoA; LysoPA(14:0/0:0); NAD; NADH; PA(14:0/22:4(7Z,10Z,13Z,16Z)); Phosphate; Tetradecanoyl-CoA ; TG(14:0/22:4(7Z,10Z,13Z,16Z)/18:2(9Z,12Z)); Water

Pathway: De Novo Triacylglycerol Biosynthesis TG(14:0/22:4(7Z,10Z,13Z,16Z)/18:2(9Z,12Z)) (PW133786)